miCZ_H (jdtibochab/sensitivityAnalysis): Fatty acid elongation in mitochondria
Organism: an organism or community that the file does not name
24 reactions and 5 genes.

1. acetyl-CoA C-acyltransferase (C6:0), EC 2.3.1.16
   Acetyl-CoA + Butanoyl-CoA -> 3-Oxohexanoyl-CoA + Coenzyme A  (mitochondria)
   Genes: maker_Scaffold_53-snap-gene-0.110
   Note: No references. Homology model and subcellular prediction methods indicate that this reaction takes place in the mitochondrion. Gene matches with C. subellipsoidea and V. carteri. Reaction from C. reinhardtii.

2. 3-hydroxyacyl-CoA dehydrogenase (C6:0), EC 1.1.1.35
   3-Oxohexanoyl-CoA + H+ + Nicotinamide adenine dinucleotide - reduced <-> (S)-3-Hydroxyhexanoyl-CoA + Nicotinamide adenine dinucleotide  (mitochondria)
   Genes: (maker_Scaffold_1108-snap-gene-0.33) or (maker_Scaffold_1221-augustus-gene-0.36)
   Note: Nichols presents the lipid profile of Chlorella vulgaris, and this reaction must be present to achieve the lipid profile. Homology model and subcellular prediction methods indicate that this reaction takes place in the mitochondrion. Gene matches with C. variabilis, C. subellipsoidea, and C reinhardtii. Reaction from C. reinhardtii.

3. enoyl-CoA hydratase (C6:0), EC 4.2.1.17
   (S)-3-Hydroxyhexanoyl-CoA <-> H2O + trans-Hex-2-enoyl-CoA  (mitochondria)
   Genes: maker_Scaffold_23-augustus-gene-0.68
   Note: No references. Homology model and subcellular prediction methods indicate that this reaction takes place in the mitochondrion. Gene matches with C. variabilis and C. subellipsoidea. Reaction from C. reinhardtii.

4. trans-2-enoyl-CoA reductase (NADPH) (C6:0), EC 1.3.1.38
   H+ + trans-Hex-2-enoyl-CoA + Nicotinamide adenine dinucleotide phosphate - reduced -> Hexanoyl-CoA (n-C6:0CoA) + Nicotinamide adenine dinucleotide phosphate  (mitochondria)
   Genes: maker_Scaffold_208-augustus-gene-0.138
   Note: No references. Homology model and subcellular prediction methods indicate that this reaction takes place in the Mitochondrion. Gene matches with C. variabilis and C. reinhardtii. Reaction from C. reinhardtii.

5. acetyl-CoA C-acyltransferase (C8:0), EC 2.3.1.16
   Acetyl-CoA + Hexanoyl-CoA (n-C6:0CoA) -> 3-Oxooctanoyl-CoA + Coenzyme A  (mitochondria)
   Genes: maker_Scaffold_53-snap-gene-0.110
   Note: No references. Homology model and subcellular prediction methods indicate that this reaction takes place in the mitochondrion. Gene matches with C. subellipsoidea and V. carteri. Reaction from C. reinhardtii.

6. 3-hydroxyacyl-CoA dehydrogenase (C8:0), EC 1.1.1.35
   3-Oxooctanoyl-CoA + H+ + Nicotinamide adenine dinucleotide - reduced <-> (S)-3-Hydroxyoctanoyl-CoA + Nicotinamide adenine dinucleotide  (mitochondria)
   Genes: (maker_Scaffold_1108-snap-gene-0.33) or (maker_Scaffold_1221-augustus-gene-0.36)
   Note: Nichols presents the lipid profile of Chlorella vulgaris, and this reaction must be present to achieve the lipid profile. Homology model and subcellular prediction methods indicate that this reaction takes place in the mitochondrion. Gene matches with C. variabilis, C. subellipsoidea, and C reinhardtii. Reaction from C. reinhardtii.

7. enoyl-CoA hydratase (C8:0), EC 4.2.1.17
   (S)-3-Hydroxyoctanoyl-CoA <-> H2O + trans-Oct-2-enoyl-CoA  (mitochondria)
   Genes: maker_Scaffold_23-augustus-gene-0.68
   Note: No references. Homology model and subcellular prediction methods indicate that this reaction takes place in the mitochondrion. Gene matches with C. variabilis and C. subellipsoidea. Reaction from C. reinhardtii.

8. trans-2-enoyl-CoA reductase (NADPH) (C8:0), EC 1.3.1.38
   H+ + Nicotinamide adenine dinucleotide phosphate - reduced + trans-Oct-2-enoyl-CoA -> Nicotinamide adenine dinucleotide phosphate + Octanoyl-CoA (n-C8:0CoA)  (mitochondria)
   Genes: maker_Scaffold_208-augustus-gene-0.138
   Note: No references. Homology model and subcellular prediction methods indicate that this reaction takes place in the Mitochondrion. Gene matches with C. variabilis and C. reinhardtii. Reaction from C. reinhardtii.

9. acetyl-CoA C-acyltransferase (C10:0), EC 2.3.1.16
   Acetyl-CoA + Octanoyl-CoA (n-C8:0CoA) -> 3-Oxodecanoyl-CoA + Coenzyme A  (mitochondria)
   Genes: maker_Scaffold_53-snap-gene-0.110
   Note: No references. Homology model and subcellular prediction methods indicate that this reaction takes place in the mitochondrion. Gene matches with C. subellipsoidea and V. carteri. Reaction from C. reinhardtii.

10. 3-hydroxyacyl-CoA dehydrogenase (C10:0), EC 1.1.1.35
   3-Oxodecanoyl-CoA + H+ + Nicotinamide adenine dinucleotide - reduced <-> (S)-3-Hydroxydecanoyl-CoA + Nicotinamide adenine dinucleotide  (mitochondria)
   Genes: (maker_Scaffold_1108-snap-gene-0.33) or (maker_Scaffold_1221-augustus-gene-0.36)
   Note: Nichols presents the lipid profile of Chlorella vulgaris, and this reaction must be present to achieve the lipid profile. Homology model and subcellular prediction methods indicate that this reaction takes place in the mitochondrion. Gene matches with C. variabilis, C. subellipsoidea, and C reinhardtii. Reaction from C. reinhardtii.

11. enoyl-CoA hydratase (C10:0), EC 4.2.1.17
   (S)-3-Hydroxydecanoyl-CoA <-> trans-Dec-2-enoyl-CoA + H2O  (mitochondria)
   Genes: maker_Scaffold_23-augustus-gene-0.68
   Note: No references. Homology model and subcellular prediction methods indicate that this reaction takes place in the mitochondrion. Gene matches with C. variabilis and C. subellipsoidea. Reaction from C. reinhardtii.

12. trans-2-enoyl-CoA reductase (NADPH) (C10:0), EC 1.3.1.38
   trans-Dec-2-enoyl-CoA + H+ + Nicotinamide adenine dinucleotide phosphate - reduced -> Decanoyl-CoA (n-C10:0CoA) + Nicotinamide adenine dinucleotide phosphate  (mitochondria)
   Genes: maker_Scaffold_208-augustus-gene-0.138
   Note: No references. Homology model and subcellular prediction methods indicate that this reaction takes place in the Mitochondrion. Gene matches with C. variabilis and C. reinhardtii. Reaction from C. reinhardtii.

13. acetyl-CoA C-acyltransferase (C12:0), EC 2.3.1.16
   Acetyl-CoA + Decanoyl-CoA (n-C10:0CoA) -> 3-Oxododecanoyl-CoA + Coenzyme A  (mitochondria)
   Genes: maker_Scaffold_53-snap-gene-0.110
   Note: No references. Homology model and subcellular prediction methods indicate that this reaction takes place in the mitochondrion. Gene matches with C. subellipsoidea and V. carteri. Reaction from C. reinhardtii.

14. 3-hydroxyacyl-CoA dehydrogenase (C12:0), EC 1.1.1.35
   3-Oxododecanoyl-CoA + H+ + Nicotinamide adenine dinucleotide - reduced <-> (S)-3-Hydroxydodecanoyl-CoA + Nicotinamide adenine dinucleotide  (mitochondria)
   Genes: (maker_Scaffold_1108-snap-gene-0.33) or (maker_Scaffold_1221-augustus-gene-0.36)
   Note: Nichols presents the lipid profile of Chlorella vulgaris, and this reaction must be present to achieve the lipid profile. Homology model and subcellular prediction methods indicate that this reaction takes place in the mitochondrion. Gene matches with C. variabilis, C. subellipsoidea, and C reinhardtii. Reaction from C. reinhardtii.

15. enoyl-CoA hydratase (C12:0), EC 4.2.1.17
   (S)-3-Hydroxydodecanoyl-CoA <-> trans-Dodec-2-enoyl-CoA + H2O  (mitochondria)
   Genes: maker_Scaffold_23-augustus-gene-0.68
   Note: No references. Homology model and subcellular prediction methods indicate that this reaction takes place in the mitochondrion. Gene matches with C. variabilis and C. subellipsoidea. Reaction from C. reinhardtii.

16. trans-2-enoyl-CoA reductase (NADPH) (C12:0), EC 1.3.1.38
   trans-Dodec-2-enoyl-CoA + H+ + Nicotinamide adenine dinucleotide phosphate - reduced -> Dodecanoyl-CoA (n-C12:0CoA) + Nicotinamide adenine dinucleotide phosphate  (mitochondria)
   Genes: maker_Scaffold_208-augustus-gene-0.138
   Note: No references. Homology model and subcellular prediction methods indicate that this reaction takes place in the Mitochondrion. Gene matches with C. variabilis and C. reinhardtii. Reaction from C. reinhardtii.

17. acetyl-CoA C-acyltransferase (C14:0), EC 2.3.1.16
   Acetyl-CoA + Dodecanoyl-CoA (n-C12:0CoA) -> 3-Oxotetradecanoyl-CoA + Coenzyme A  (mitochondria)
   Genes: maker_Scaffold_53-snap-gene-0.110
   Note: No references. Homology model and subcellular prediction methods indicate that this reaction takes place in the mitochondrion. Gene matches with C. subellipsoidea and V. carteri. Reaction from C. reinhardtii.

18. 3-hydroxyacyl-CoA dehydrogenase (C14:0), EC 1.1.1.35
   3-Oxotetradecanoyl-CoA + H+ + Nicotinamide adenine dinucleotide - reduced <-> (S)-3-Hydroxytetradecanoyl-CoA + Nicotinamide adenine dinucleotide  (mitochondria)
   Genes: (maker_Scaffold_1108-snap-gene-0.33) or (maker_Scaffold_1221-augustus-gene-0.36)
   Note: Nichols presents the lipid profile of Chlorella vulgaris, and this reaction must be present to achieve the lipid profile. Homology model and subcellular prediction methods indicate that this reaction takes place in the mitochondrion. Gene matches with C. variabilis, C. subellipsoidea, and C reinhardtii. Reaction from C. reinhardtii.

19. enoyl-CoA hydratase (C14:0), EC 4.2.1.17
   (S)-3-Hydroxytetradecanoyl-CoA <-> H2O + trans-Tetradec-2-enoyl-CoA  (mitochondria)
   Genes: maker_Scaffold_23-augustus-gene-0.68
   Note: No references. Homology model and subcellular prediction methods indicate that this reaction takes place in the mitochondrion. Gene matches with C. variabilis and C. subellipsoidea. Reaction from C. reinhardtii.

20. trans-2-enoyl-CoA reductase (NADPH) (C14:0), EC 1.3.1.38
   H+ + Nicotinamide adenine dinucleotide phosphate - reduced + trans-Tetradec-2-enoyl-CoA -> Nicotinamide adenine dinucleotide phosphate + Tetradecanoyl-CoA (n-C14:0CoA)  (mitochondria)
   Genes: maker_Scaffold_208-augustus-gene-0.138
   Note: No references. Homology model and subcellular prediction methods indicate that this reaction takes place in the Mitochondrion. Gene matches with C. variabilis and C. reinhardtii. Reaction from C. reinhardtii.

21. acetyl-CoA C-acyltransferase (C16:0), EC 2.3.1.16
   Acetyl-CoA + Tetradecanoyl-CoA (n-C14:0CoA) -> 3-Oxohexadecanoyl-CoA + Coenzyme A  (mitochondria)
   Genes: maker_Scaffold_53-snap-gene-0.110
   Note: No references. Homology model and subcellular prediction methods indicate that this reaction takes place in the mitochondrion. Gene matches with C. subellipsoidea and V. carteri. Reaction from C. reinhardtii.

22. 3-hydroxyacyl-CoA dehydrogenase (C16:0), EC 1.1.1.35
   3-Oxohexadecanoyl-CoA + H+ + Nicotinamide adenine dinucleotide - reduced <-> (S)-3-Hydroxyhexadecanoyl-CoA + Nicotinamide adenine dinucleotide  (mitochondria)
   Genes: (maker_Scaffold_1108-snap-gene-0.33) or (maker_Scaffold_1221-augustus-gene-0.36)
   Note: Nichols presents the lipid profile of Chlorella vulgaris, and this reaction must be present to achieve the lipid profile. Homology model and subcellular prediction methods indicate that this reaction takes place in the mitochondrion. Gene matches with C. variabilis, C. subellipsoidea, and C reinhardtii. Reaction from C. reinhardtii.

23. enoyl-CoA hydratase (C16:0), EC 4.2.1.17
   (S)-3-Hydroxyhexadecanoyl-CoA <-> H2O + trans-Hexadec-2-enoyl-CoA  (mitochondria)
   Genes: maker_Scaffold_23-augustus-gene-0.68
   Note: No references. Homology model and subcellular prediction methods indicate that this reaction takes place in the mitochondrion. Gene matches with C. variabilis and C. subellipsoidea. Reaction from C. reinhardtii.

24. trans-2-enoyl-CoA reductase (NADPH) (C16:0), EC 1.3.1.38
   H+ + trans-Hexadec-2-enoyl-CoA + Nicotinamide adenine dinucleotide phosphate - reduced -> Nicotinamide adenine dinucleotide phosphate + Palmitoyl-CoA (n-C16:0CoA)  (mitochondria)
   Genes: maker_Scaffold_208-augustus-gene-0.138
   Note: No references. Homology model and subcellular prediction methods indicate that this reaction takes place in the Mitochondrion. Gene matches with C. variabilis and C. reinhardtii. Reaction from C. reinhardtii.

Genes: maker_Scaffold_53-snap-gene-0.110, maker_Scaffold_208-augustus-gene-0.138, maker_Scaffold_23-augustus-gene-0.68, maker_Scaffold_1108-snap-gene-0.33, maker_Scaffold_1221-augustus-gene-0.36